stearate biosynthesis IV in an organism or community that the file does not name
Subsystem of L_lactis_3A (DriesClose/Validation-PaRMMoSaHN), a genome-scale metabolic model of an organism or community that the file does not name. It holds 70 reactions and 8 genes.

reaction | equation | compartment | EC | gene rule | PMID
Butanoate:CoA ligase (AMP-forming) | ATP + CoA + Butyrate => PPi + H+ + AMP + Butyryl-CoA | cytosol | 6.2.1.2, 6.2.1.3 | EABAIN_03965 | -
Palmitate:CoA ligase (AMP-forming) | ATP + CoA + Palmitate => PPi + H+ + AMP + Palmitoyl-CoA | cytosol | 6.2.1.2, 6.2.1.3 | EABAIN_03965 | -
FACOAL140(ISO) | ATP + CoA + fa1 => PPi + AMP + fa1coa | cytosol | 6.2.1.2, 6.2.1.3 | EABAIN_03965 | -
FACOAL150(anteiso) | ATP + CoA + fa4 => PPi + AMP + fa4coa | cytosol | 6.2.1.2, 6.2.1.3 | EABAIN_03965 | -
FACOAL150(ISO) | ATP + CoA + fa3 => PPi + AMP + fa3coa | cytosol | 6.2.1.2, 6.2.1.3 | EABAIN_03965 | -
FACOAL160(ISO) | ATP + CoA + fa6 => PPi + AMP + fa6coa | cytosol | 6.2.1.2, 6.2.1.3 | EABAIN_03965 | -
FACOAL170(anteiso) | ATP + CoA + fa12 => PPi + AMP + fa12coa | cytosol | 6.2.1.2, 6.2.1.3 | EABAIN_03965 | -
FACOAL170(ISO) | ATP + CoA + fa11 => PPi + AMP + fa11coa | cytosol | 6.2.1.2, 6.2.1.3 | EABAIN_03965 | -
(3R)-3-Hydroxybutanoyl-[acyl-carrier-protein] hydro-lyase | (R)-3-Hydroxybutanoyl-[acyl-carrier protein] => H2O + But-2-enoyl-[acyl-carrier protein] | cytosol | 4.2.1.59, 4.2.1.58, 4.2.1.60, 4.2.1.61 | EABAIN_02765 or EABAIN_04210 | -
3-hydroxyacyl-[acyl-carrier-protein] dehydratase (n-C4:0) | (R)-3-Hydroxyacyl-[acyl-carrier protein] <=> H2O + But-2-enoyl-[acyl-carrier protein] | cytosol | 4.2.1.59, 4.2.1.58, 4.2.1.60, 4.2.1.61 | EABAIN_02765 or EABAIN_04210 | -
(3R)-3-Hydroxybutanoyl-[acyl-carrier-protein] hydro-lyase | D-3-Hydroxyhexanoyl-[acp] <=> H2O + (2E)-Hexenoyl-[acp] | cytosol | 4.2.1.59, 4.2.1.58, 4.2.1.60, 4.2.1.61 | EABAIN_02765 or EABAIN_03965 or EABAIN_04210 | -
(3R)-3-Hydroxypalmitoyl-[acyl-carrier-protein] hydro-lyase | R-3-hydroxypalmitoyl-acyl-carrierprotein- <=> H2O + (2E)-Hexadecenoyl-[acp] | cytosol | 4.2.1.59, 4.2.1.58, 4.2.1.60, 4.2.1.61 | EABAIN_02765 or EABAIN_03965 or EABAIN_04210 | -
(3R)-3-Hydroxybutanoyl-[acyl-carrier-protein] hydro-lyase | (R)-3-Hydroxydecanoyl-[acyl-carrier protein] <=> H2O + (2E)-Decenoyl-[acp] | cytosol | 4.2.1.59, 4.2.1.58, 4.2.1.60, 4.2.1.61 | EABAIN_02765 or EABAIN_03965 or EABAIN_04210 | -
(3R)-3-Hydroxybutanoyl-[acyl-carrier-protein] hydro-lyase | (R)-3-Hydroxyoctanoyl-[acyl-carrier protein] => H2O + (2E)-Octenoyl-[acp] | cytosol | 4.2.1.59, 4.2.1.58, 4.2.1.60, 4.2.1.61 | EABAIN_02765 or EABAIN_03965 or EABAIN_04210 | -
(3R)-3-Hydroxypalmitoyl-[acyl-carrier-protein] hydro-lyase | HMA <=> H2O + (2E)-Tetradecenoyl-[acp] | cytosol | 4.2.1.59, 4.2.1.58, 4.2.1.60, 4.2.1.61 | EABAIN_02765 or EABAIN_03965 or EABAIN_04210 | -
Octanoyl-[acyl-carrier protein]:malonyl-[acyl-carrier-protein] C-acyltransferase (decarboxylating) | H+ + Octanoyl-ACP + Malonyl-acyl-carrierprotein- => CO2 + 3-oxodecanoyl-acp + ACP | cytosol | 2.3.1.180 | EABAIN_03965 or EABAIN_04180 or EABAIN_04200 | -
Tetradecanoyl-[acyl-carrier protein]:malonyl-[acyl-carrier-protein] C-acyltransferase (decarboxylating) | H+ + Myristoyl-ACP + Malonyl-acyl-carrierprotein- => CO2 + 3-oxohexadecanoyl-acp + ACP | cytosol | 2.3.1.180 | EABAIN_03965 or EABAIN_04180 or EABAIN_04200 | -
dodecanoyl-[acyl-carrier-protein]:malonyl-[acyl-carrier-protein] C-acyltransferase (decarboxylating) | H+ + Dodecanoyl-ACP + Malonyl-acyl-carrierprotein- => CO2 + 3-oxotetradecanoyl-acp + ACP | cytosol | 2.3.1.180 | EABAIN_03965 or EABAIN_04180 or EABAIN_04200 | -
butyryl-[acyl-carrier protein]:malonyl-[acyl-carrier-protein] C-acyltransferase (decarboxylating) | H+ + Butyryl-ACP + Malonyl-acyl-carrierprotein- => CO2 + 3-Oxohexanoyl-[acp] + ACP | cytosol | 2.3.1.180 | EABAIN_03965 or EABAIN_04180 or EABAIN_04200 | -
Decanoyl-[acyl-carrier protein]:malonyl-[acyl-carrier-protein] C-acyltransferase (decarboxylating) | H+ + Decanoyl-ACP + Malonyl-acyl-carrierprotein- => CO2 + 3-oxododecanoyl-acp + ACP | cytosol | 2.3.1.180 | EABAIN_03965 or EABAIN_04180 or EABAIN_04200 | -
hexanoyl-[acyl-carrier protein]:malonyl-[acyl-carrier-protein] C-acyltransferase (decarboxylating) | H+ + Hexanoyl-ACP + Malonyl-acyl-carrierprotein- => CO2 + 3-oxooctanoyl-acp + ACP | cytosol | 2.3.1.180 | EABAIN_03965 or EABAIN_04180 or EABAIN_04200 | -
Dodecanoyl-[acyl-carrier-protein] hydrolase | H2O + Dodecanoyl-ACP => H+ + ACP + ddca | cytosol | 3.1.2.21 | EABAIN_04460 or EABAIN_04575 or EABAIN_13095 | -
acyl-coenzyme A ligase | ATP + CoA + ddca => PPi + H+ + AMP + Lauroyl-CoA | cytosol | 6.2.1.2, 6.2.1.3 | EABAIN_03965 | -
(3R)-3-Hydroxypalmitoyl-[acyl-carrier protein] hydro-lyase | R-3-hydroxypalmitoyl-acyl-carrierprotein- <=> H2O + 2-Hexadecenoyl-[acyl-carrier protein] | cytosol | 4.2.1.59, 4.2.1.58, 4.2.1.60, 4.2.1.61 | EABAIN_02765 or EABAIN_04210 | -
3-hydroxyacyl-[acyl-carrier-protein] dehydratase (n-C12:1) | (R)-3-hydroxy-cis-dodec-5-enoyl-[acyl-carrier protein] => H2O + trans-3-cis-5-dodecenoyl-[acyl-carrier protein] | cytosol | 4.2.1.59, 4.2.1.58, 4.2.1.60, 4.2.1.61 | EABAIN_02765 or EABAIN_04210 | -
3-hydroxyacyl-[acyl-carrier-protein] dehydratase (n-C14:1) | (R)-3-hydroxy-cis-myristol-7-eoyl-[acyl-carrier protein] => H2O + trans-3-cis-7-myristoleoyl-[acyl-carrier protein] | cytosol | 4.2.1.59, 4.2.1.58, 4.2.1.60, 4.2.1.61 | EABAIN_02765 or EABAIN_04210 | -
3-hydroxyacyl-[acyl-carrier-protein] dehydratase (n-C16:1) | (R)-3-hydroxy-cis-palm-9-eoyl-[acyl-carrier protein] => H2O + trans-3-cis-9-palmitoleoyl-[acyl-carrier protein] | cytosol | 4.2.1.59, 4.2.1.58, 4.2.1.60, 4.2.1.61 | EABAIN_02765 or EABAIN_04210 | -
3-hydroxyacyl-[acyl-carrier-protein] dehydratase (n-C18:0) | R-3-Hydroxyoctadecanoyl-acyl-carrierprotein- => H2O + trans-octadec-2-enoyl-[acyl-carrier protein] | cytosol | 4.2.1.59, 4.2.1.58, 4.2.1.60, 4.2.1.61 | EABAIN_02765 or EABAIN_04210 | -
3-hydroxyacyl-[acyl-carrier-protein] dehydratase (n-C18:1) | (R)-3-hydroxy-cis-vacc-11-enoyl-[acyl-carrier protein] => H2O + trans-3-cis-11-vacceoyl-[acyl-carrier protein] | cytosol | 4.2.1.59, 4.2.1.58, 4.2.1.60, 4.2.1.61 | EABAIN_02765 or EABAIN_04210 | -
3-oxoacyl-[acyl-carrier-protein] synthase (n-C12:1) | H+ + Malonyl-acyl-carrierprotein- + cis-dec-3-enoyl-[acyl-carrier protein] => CO2 + ACP + 3-oxo-cis-dodec-5-enoyl-[acyl-carrier protein] | cytosol | 2.3.1.179, 2.3.1.41 | EABAIN_04200 | -
3-oxoacyl-[acyl-carrier-protein] synthase (n-C14:1) | H+ + Malonyl-acyl-carrierprotein- + cis-dodec-5-enoyl-[acyl-carrier protein] => CO2 + ACP + 3-oxo-cis-myristol-7-eoyl-[acyl-carrier protein] | cytosol | 2.3.1.179, 2.3.1.41 | EABAIN_04200 | -
3-oxoacyl-[acyl-carrier-protein] synthase (n-C16:1) | H+ + Malonyl-acyl-carrierprotein- + Tetradecenoyl-ACP => CO2 + ACP + 3-oxo-cis-palm-9-eoyl-[acyl-carrier protein] | cytosol | 2.3.1.179, 2.3.1.41 | EABAIN_04200 | -
3-oxoacyl-[acyl-carrier-protein] synthase (n-C18:0) | H+ + Malonyl-acyl-carrierprotein- + Palmitoyl-ACP => CO2 + ACP + 3-Oxooctadecanoyl-[acyl-carrier protein] | cytosol | 2.3.1.179, 2.3.1.41 | EABAIN_04200 | -
3-oxoacyl-[acyl-carrier-protein] synthase (n-C18:1) | H+ + Malonyl-acyl-carrierprotein- + Hexadecenoyl-ACP => CO2 + ACP + 3-oxo-cis-vacc-11-enoyl-[acyl-carrier protein] | cytosol | 2.3.1.179, 2.3.1.41 | EABAIN_04200 | -
fatty-acyl-ACP hydrolase | H2O + Decanoyl-ACP => H+ + ACP + Decanoate | cytosol | 3.1.2.14 | - | -
fatty-acid--CoA ligase (decanoate), peroxisomal | ATP + CoA + Decanoate => PPi + H+ + AMP + Decanoyl-CoA | cytosol | 6.2.1.2, 6.2.1.3 | EABAIN_03965 | -
fatty-acyl-ACP hydrolase | H2O + Myristoyl-ACP => H+ + ACP + Myristic acid | cytosol | 3.1.2.14 | - | -
acyl-coenzyme A ligase | ATP + CoA + Myristic acid => PPi + H+ + AMP + Myristoyl-CoA | cytosol | 6.2.1.2, 6.2.1.3 | EABAIN_03965 | -
fatty-acyl-ACP hydrolase | H2O + Octanoyl-ACP => H+ + ACP + octanoate | cytosol | 3.1.2.14 | - | -
octanoyl-CoA ligase | ATP + CoA + octanoate => PPi + H+ + AMP + Octanoyl-CoA | cytosol | 6.2.1.2, 6.2.1.3 | EABAIN_03965 | -
fatty-acid-CoA ligase (decanoate transport via vectoral Co-A coupling) | ATP [cytosol] + CoA [cytosol] + H+ [extracellular space] + Decanoate [extracellular space] => PPi [cytosol] + 2 H+ [cytosol] + AMP [cytosol] + Decanoyl-CoA [cytosol] | several | 6.2.1.2, 6.2.1.3 | EABAIN_03965 | -
fatty-acid-CoA ligase (dodecanoate transport via vectoral Co-A coupling) | ATP [cytosol] + CoA [cytosol] + H+ [extracellular space] + ddca [extracellular space] => PPi [cytosol] + 2 H+ [cytosol] + AMP [cytosol] + Lauroyl-CoA [cytosol] | several | 6.2.1.2, 6.2.1.3 | EABAIN_03965 | -
fatty-acid-CoA ligase (tetradecanoate transport via vectoral Co-A coupling) | ATP [cytosol] + CoA [cytosol] + H+ [extracellular space] + Myristic acid [extracellular space] => PPi [cytosol] + 2 H+ [cytosol] + AMP [cytosol] + Myristoyl-CoA [cytosol] | several | 6.2.1.2, 6.2.1.3 | EABAIN_03965 | -
fatty-acid-CoA ligase (tetradecenoate transport via vectoral Co-A coupling) | ATP [cytosol] + CoA [cytosol] + H+ [extracellular space] + tetradecenoate [extracellular space] => PPi [cytosol] + H+ [cytosol] + AMP [cytosol] + Tetradecenoyl-CoA [cytosol] | several | 6.2.1.2, 6.2.1.3 | EABAIN_03965 | -
fatty-acid-CoA ligase (hexadecanoate transport via vectoral Co-A coupling) | ATP [cytosol] + CoA [cytosol] + H+ [extracellular space] + Palmitate [extracellular space] => PPi [cytosol] + 2 H+ [cytosol] + AMP [cytosol] + Palmitoyl-CoA [cytosol] | several | 6.2.1.2, 6.2.1.3 | EABAIN_03965 | -
fatty-acid-CoA ligase (hexadecenoate transport via vectoral Co-A coupling) | ATP [cytosol] + CoA [cytosol] + H+ [extracellular space] + hexadecenoate [extracellular space] => PPi [cytosol] + H+ [cytosol] + AMP [cytosol] + Hexadecenoyl-CoA [cytosol] | several | 6.2.1.2, 6.2.1.3 | EABAIN_03965 | -
fatty-acid-CoA ligase (octadecanoate transport via vectoral Co-A coupling) | ATP [cytosol] + CoA [cytosol] + H+ [extracellular space] + ocdca [extracellular space] => PPi [cytosol] + 2 H+ [cytosol] + AMP [cytosol] + strcoa [cytosol] | several | 6.2.1.2, 6.2.1.3 | EABAIN_03965 | -
fatty-acid-CoA ligase (octadecenoate transport via vectoral Co-A coupling) | ATP [cytosol] + CoA [cytosol] + H+ [extracellular space] + octadecenoate [extracellular space] => PPi [cytosol] + H+ [cytosol] + AMP [cytosol] + Octadecenoyl-CoA [cytosol] | several | 6.2.1.2, 6.2.1.3 | EABAIN_03965 | -
fatty-acid-CoA ligase (hexanoate transport via vectoral Co-A coupling) | ATP [cytosol] + CoA [cytosol] + H+ [extracellular space] + Hexanoate [extracellular space] => PPi [cytosol] + 2 H+ [cytosol] + AMP [cytosol] + Hexanoyl-CoA [cytosol] | several | 6.2.1.2, 6.2.1.3 | EABAIN_03965 | -
fatty-acid-CoA ligase (octanoate transport via vectoral Co-A coupling) | ATP [cytosol] + CoA [cytosol] + H+ [extracellular space] + octanoate [extracellular space] => PPi [cytosol] + 2 H+ [cytosol] + AMP [cytosol] + Octanoyl-CoA [cytosol] | several | 6.2.1.2, 6.2.1.3 | EABAIN_03965 | -
fatty-acid--CoA ligase (octadecynoate) | ATP + CoA + octadecynoate => PPi + AMP + Octadecynoyl-CoA | cytosol | 6.2.1.2, 6.2.1.3 | EABAIN_03965 | -
fatty-acyl-ACP hydrolase | H2O + Octadecanoyl-ACP => H+ + ACP + ocdca | cytosol | 3.1.2.14 | - | -
acyl-coenzyme A ligase | ATP + CoA + ocdca => PPi + H+ + AMP + strcoa | cytosol | 6.2.1.2, 6.2.1.3 | EABAIN_03965 | -
fatty-acid--CoA ligase (Iso-C16:1) | ATP + CoA + Fatty acid (Iso-C16:1) <=> PPi + H+ + AMP + Iso-C16:1 CoA | cytosol | 6.2.1.2, 6.2.1.3 | EABAIN_03965 | -
fatty-acid--CoA ligase (anteiso-C17:1) | ATP + CoA + Fatty acid (Anteiso-C17:1) <=> PPi + H+ + AMP + Anteiso-C17:1 CoA | cytosol | 6.2.1.2, 6.2.1.3 | EABAIN_03965 | -
fatty-acid--CoA ligase (Iso-C17:1) | ATP + CoA + Fatty acid (Iso-C17:1) <=> PPi + H+ + AMP + Iso-C17:1 CoA | cytosol | 6.2.1.2, 6.2.1.3 | EABAIN_03965 | -
fatty-acid--CoA ligase (Iso-C14:0) | ATP + CoA + fa1 => PPi + AMP + Iso-C14:0 CoA | cytosol | 6.2.1.2, 6.2.1.3 | EABAIN_03965 | -
fatty-acid--CoA ligase (anteiso-C15:0) | ATP + CoA + fa4 => PPi + AMP + Anteiso-C15:0 CoA | cytosol | 6.2.1.2, 6.2.1.3 | EABAIN_03965 | -
fatty-acid--CoA ligase (Iso-C15:0) | ATP + CoA + fa3 => PPi + AMP + Iso-C15:0 CoA | cytosol | 6.2.1.2, 6.2.1.3 | EABAIN_03965 | -
fatty-acid--CoA ligase (Iso-C16:0) | ATP + CoA + fa6 => PPi + AMP + Iso-C16:0 CoA | cytosol | 6.2.1.2, 6.2.1.3 | EABAIN_03965 | -
fatty-acid--CoA ligase (Iso-C17:0) | ATP + CoA + fa11 => PPi + AMP + Iso-C17:0 CoA | cytosol | 6.2.1.2, 6.2.1.3 | EABAIN_03965 | -
acyl coa transferase (c18:1(c9)) | ATP + CoA + Oleate => PPi + H+ + AMP + cis-octadec-9-enoyl-coa | cytosol | 6.2.1.2, 6.2.1.3 | EABAIN_03965 | -
b-ketoacyl synthetase (Iso-C14:0) | 12 H+ + 8 NADPH + 4 Malonyl-acyl-carrierprotein- + Iso-C6:0 ACP => 4 H2O + 4 CO2 + 8 NADP + 4 ACP + Iso-C14:0 ACP | cytosol | 2.3.1.179, 2.3.1.41 | EABAIN_04200 | -
b-ketoacyl synthetase (Iso-C15:0) | 12 H+ + 8 NADPH + 4 Malonyl-acyl-carrierprotein- + Iso-C7:0 ACP => 4 H2O + 4 CO2 + 8 NADP + 4 ACP + iso-C15:0 ACP | cytosol | 2.3.1.179, 2.3.1.41 | EABAIN_04200 | -
b-ketoacyl synthetase (C15:0) | 15 H+ + 10 NADPH + 5 Malonyl-acyl-carrierprotein- + Fatty Acid (n-C5:0 ACP) => 5 H2O + 5 CO2 + 10 NADP + 5 ACP + pentadecanoyl-ACP (n-C15:0ACP) | cytosol | 2.3.1.179, 2.3.1.41 | EABAIN_04200 | -
b-ketoacyl synthetase (Iso-C16:0) | 15 H+ + 10 NADPH + 5 Malonyl-acyl-carrierprotein- + Iso-C6:0 ACP => 5 H2O + 5 CO2 + 10 NADP + 5 ACP + Iso-C16:0 ACP | cytosol | 2.3.1.179, 2.3.1.41 | EABAIN_04200 | -
b-ketoacyl synthetase (C17:0) | 18 H+ + 12 NADPH + 6 Malonyl-acyl-carrierprotein- + Fatty Acid (n-C5:0 ACP) => 6 H2O + 6 CO2 + 12 NADP + 6 ACP + heptadecanoyl-ACP (n-C17:0ACP) | cytosol | 2.3.1.179, 2.3.1.41 | EABAIN_04200 | -
MALONYL-ACPDECARBOX-RXN | H+ + Malonyl-acyl-carrierprotein- => CO2 + Acetyl-ACP | cytosol | 2.3.1.179, 2.3.1.41 | EABAIN_04200 | -
Acyl-[acyl-carrier-protein]:malonyl-[acyl-carrier-protein] C-acyltransferase (decarboxylating) | H+ + Malonyl-acyl-carrierprotein- + Acetyl-ACP => CO2 + Acetoacetyl-ACP + ACP | cytosol | 2.3.1.180 | EABAIN_03965 or EABAIN_04180 or EABAIN_04200 | -
RXN-9548 | H2O + Stearoyl-[acyl-carrier protein] => H+ + ACP + ocdca | cytosol | 3.1.2.14 | - | -